One subsystem of lane121s003960_shovill (franciscozorrilla/soil_auxo), a genome-scale metabolic model of an organism or community that the file does not name: 7 reactions and 4 genes.
The model file names no subsystems; reactions are grouped by the subsystem or pathway that their identifiers have in BiGG, VMH, KEGG or MetaCyc, so a group may be only a fragment of its pathway.

- Benzoate + H+ + Nicotinamide adenine dinucleotide - reduced + O2 -> Cis-1,2-Dihydroxycyclohexa-3,5-diene-1-carboxylate + Nicotinamide adenine dinucleotide in the cytosol. Benzoate 1,2-dioxygenase (EC 1.14.12.10), encoded by contig00046_22.
- Cis-1,2-Dihydroxycyclohexa-3,5-diene-1-carboxylate + Nicotinamide adenine dinucleotide -> Catechol + CO2 + Nicotinamide adenine dinucleotide - reduced in the cytosol. 1,2-dihydrodihydroxybenzoate dehydrogenase (EC 1.3.1.25), no gene assigned.
- Catechol + O2 -> Cis,cis-Muconate + 2 H+ in the cytosol. Catechol 1,2-dioxygenase; (EC 1.13.11.1), no gene assigned.
- Cis,cis-Muconate + H+ <-> Mucolactone in the cytosol. Muconate cycloisomerase (EC 5.5.1.1), encoded by contig00044_14.
- Mucolactone <-> 5-Oxo-4,5-dihydrofuran-2-acetate in the cytosol. Mucolactone isomerase (EC 5.3.3.4), no gene assigned.
- 5-Oxo-4,5-dihydrofuran-2-acetate + H2O -> 3-Oxoadipate + H+ in the cytosol. 3-oxoadipate enol-lactone hydrolase (EC 3.1.1.24), encoded by contig00026_6.
- 3-Oxoadipate + Succinyl-CoA -> 3-Oxoadipyl-CoA + Succinate in the cytosol. 3-oxoadipate CoA-transferase (EC 2.8.3.6), encoded by contig00004_161.

Subsystem: Aromatic Compounds Degradation, B Ketoadipate pathway